Anthocyanin biosynthesis in Lactobacillus sp. UBA5814
Subsystem of Lactobacillus sp. UBA5814 (Tjmoutinho/Lactobacillus), a genome-scale metabolic model of Lactobacillus sp. UBA5814. It holds 6 reactions and 1 gene.
The model file names no subsystems; reactions are grouped by the subsystem or pathway that their identifiers have in BiGG, VMH, KEGG or MetaCyc, so a group may be only a fragment of its pathway.

1. hydroxycinnamoyl-CoA:anthocyanidin 3,5-diglucoside 5-O-glucoside-6'''-O-hydroxycinnamoyltransferase (rxn07670_c), EC 2.3.1.153
   4-Coumaroyl-CoA + Pelargonin ⇌ CoA + Pelargonidin 3-O-beta-D-glucoside 5-O-(6-coumaroyl-beta-D-glucoside)  (cytosol)
   Genes: 1946730_._3_._peg_._375

2. hydroxycinnamoyl-CoA:anthocyanidin 3,5-diglucoside 5-O-glucoside-6'''-O-hydroxycinnamoyltransferase (rxn07721_c), EC 2.3.1.153
   Caffeoyl-CoA + Cyanin ⇌ CoA + Cyanidin 3-glucoside 5-caffeoylglucoside  (cytosol)
   Genes: 1946730_._3_._peg_._375

3. hydroxycinnamoyl-CoA:anthocyanidin 3,5-diglucoside 5-O-glucoside-6'''-O-hydroxycinnamoyltransferase (rxn07734_c), EC 2.3.1.153
   Caffeoyl-CoA + Delphin ⇌ CoA + Delphinidin 3-glucoside 5-caffoyl-glucoside  (cytosol)
   Genes: 1946730_._3_._peg_._375

4. hydroxycinnamoyl-CoA:anthocyanidin 3,5-diglucoside 5-O-glucoside-6'''-O-hydroxycinnamoyltransferase (rxn07673_c), EC 2.3.1.153
   4-Coumaroyl-CoA + Delphin ⇌ CoA + Delphinidin 3-O-beta-D-glucoside 5-O-(6-coumaroyl-beta-D-glucoside)  (cytosol)
   Genes: 1946730_._3_._peg_._375

5. hydroxycinnamoyl-CoA:anthocyanidin 3,5-diglucoside 5-O-glucoside-6'''-O-hydroxycinnamoyltransferase (rxn07720_c), EC 2.3.1.153
   Caffeoyl-CoA + Pelargonin ⇌ CoA + Pelargonidin 3-glucoside 5-caffeoylglucoside  (cytosol)
   Genes: 1946730_._3_._peg_._375

6. hydroxycinnamoyl-CoA:anthocyanidin 3,5-diglucoside 5-O-glucoside-6'''-O-hydroxycinnamoyltransferase (rxn07672_c), EC 2.3.1.153
   4-Coumaroyl-CoA + Cyanin ⇌ CoA + Cyanidin 3-O-beta-D-glucoside 5-O-(6-coumaroyl-beta-D-glucoside)  (cytosol)
   Genes: 1946730_._3_._peg_._375